# Biosynthesis of various antibiotics - Bacillus thuringiensis serovar kurstaki YBT-1520
KEGG pathway bthr00998
Organism: Bacillus thuringiensis serovar kurstaki YBT-1520 (Prokaryotes > Bacteria > Bacilli > Bacillus)
Derived from the reference map by orthology, which does not show that the pathway is active here.
Only part of this genome's gene assignments is listed here.
Class: Metabolism > Biosynthesis of other secondary metabolites

[Reactions]
- Anthraniloyl-CoA => 2-Methylquinolin-4-ol. Anthraniloyl-CoA + 2 Malonyl-CoA <=> 2-Methylquinolin-4-ol + 3 CO2 + 3 CoA (R12049, EC 2.3.1.-). Catalysed by acyl carrier protein: acpP (YBT1520_20455).
